Biosynthesis of secondary metabolites - Shewanella sp. JNE2 (part 3 of 3)
KEGG pathway shej01110
Organism: Shewanella sp. JNE2 (Prokaryotes > Bacteria > other Gammaproteobacteria > Shewanella)
Projected from a reference pathway through KEGG orthologs, so not all of it need apply to this organism.

Further reactions
  Phosphatidylserine <=> Phosphatidylethanolamine. Phosphatidylserine <=> Phosphatidylethanolamine + CO2 (R02055, EC 4.1.1.65). Catalysed by phosphatidylserine decarboxylase: asd (MZ182_17475).
  Phosphatidate <=> CDP-diacylglycerol. CTP + Phosphatidate <=> Diphosphate + CDP-diacylglycerol (R01799, EC 2.7.7.41). Catalysed by phosphatidate cytidylyltransferase: MZ182_06470.
  Phosphatidate <=> 1-Acyl-sn-glycerol 3-phosphate. Phosphatidate + CoA <=> 1-Acyl-sn-glycerol 3-phosphate + Acyl-CoA (R02241, EC 2.3.1.51). Catalysed by 1-acyl-sn-glycerol-3-phosphate acyltransferase: MZ182_17570.
  1,2-Diacyl-sn-glycerol <=> Phosphatidate. ATP + 1,2-Diacyl-sn-glycerol <=> ADP + Phosphatidate (R02240, EC 2.7.1.107). Catalysed by diacylglycerol kinase (ATP): MZ182_08695, MZ182_10900.
  Phosphatidylcholine <=> (9Z,12Z,15Z)-Octadecatrienoic acid. Phosphatidylcholine + H2O <=> 1-Acyl-sn-glycero-3-phosphocholine + (9Z,12Z,15Z)-Octadecatrienoic acid (R07859, EC 3.1.1.4). Catalysed by phospholipase A1/A2: MZ182_16260.
  Phosphatidylcholine <=> (9Z,12Z,15Z)-Octadecatrienoic acid. Phosphatidylcholine + H2O <=> 2-Acyl-sn-glycero-3-phosphocholine + (9Z,12Z,15Z)-Octadecatrienoic acid (R07860, EC 3.1.1.32). Catalysed by phospholipase A1/A2: MZ182_16260.
  ADP <=> ATP. ATP + NDP <=> ADP + Nucleoside triphosphate (R00331, EC 2.7.4.6). Catalysed by nucleoside-diphosphate kinase: ndk (MZ182_10720).
  L-Glutamate 5-semialdehyde <=> L-Glutamyl 5-phosphate. L-Glutamate 5-semialdehyde + Orthophosphate + NADP+ <=> L-Glutamyl 5-phosphate + NADPH + H+ (R03313, EC 1.2.1.41). Catalysed by glutamate-5-semialdehyde dehydrogenase: MZ182_15905, MZ182_19885.
  N-Acetyl-L-glutamate 5-semialdehyde <=> N-Acetyl-L-glutamate 5-phosphate. N-Acetyl-L-glutamate 5-semialdehyde + Orthophosphate + NADP+ <=> N-Acetyl-L-glutamate 5-phosphate + NADPH + H+ (R03443, EC 1.2.1.38). Catalysed by N-acetyl-gamma-glutamyl-phosphate reductase: argC (MZ182_19290).
  L-Ornithine <=> Putrescine. L-Ornithine <=> Putrescine + CO2 (R00670, EC 4.1.1.17). Catalysed by ornithine decarboxylase: MZ182_02375, speF (MZ182_19090).
  S-Adenosylmethioninamine + Putrescine <=> Spermidine. S-Adenosylmethioninamine + Putrescine <=> 5'-Methylthioadenosine + Spermidine (R01920, EC 2.5.1.16). Catalysed by spermidine synthase: MZ182_16505.
  sn-Glycerol 3-phosphate <=> Glycerone phosphate. sn-Glycerol 3-phosphate + NAD+ <=> Glycerone phosphate + NADH + H+ (R00842, EC 1.1.1.94). Catalysed by glycerol-3-phosphate dehydrogenase (NAD(P)+): gpsA (MZ182_20080).
  sn-Glycerol 3-phosphate <=> Glycerone phosphate. sn-Glycerol 3-phosphate + NADP+ <=> Glycerone phosphate + NADPH + H+ (R00844, EC 1.1.1.94). Catalysed by glycerol-3-phosphate dehydrogenase (NAD(P)+): gpsA.
  sn-Glycerol 3-phosphate <=> Glycerone phosphate. sn-Glycerol 3-phosphate + FAD <=> Glycerone phosphate + FADH2 (R00848, EC 1.1.5.3). Catalysed by glycerol-3-phosphate dehydrogenase: MZ182_16320.
  sn-Glycerol 3-phosphate <=> 1-Acyl-sn-glycerol 3-phosphate. sn-Glycerol 3-phosphate + Acyl-CoA <=> 1-Acyl-sn-glycerol 3-phosphate + CoA (R00851, EC 2.3.1.15). Catalysed by glycerol-3-phosphate O-acyltransferase: plsB (MZ182_00700).
  sn-Glycerol 3-phosphate <=> 1-Acyl-sn-glycerol 3-phosphate. Acyl phosphate + sn-Glycerol 3-phosphate <=> 1-Acyl-sn-glycerol 3-phosphate + Orthophosphate (R12241, EC 2.3.1.275). Catalysed by acyl phosphate:glycerol-3-phosphate acyltransferase: plsY (MZ182_05265).
  D-Ribulose 5-phosphate <=> D-Xylulose 5-phosphate (R01529, EC 5.1.3.1). Catalysed by ribulose-phosphate 3-epimerase: rpe (MZ182_19205).
  2-Polyprenyl-6-methoxyphenol <=> 2-Polyprenyl-6-methoxy-1,4-benzoquinone. 2-Polyprenyl-6-methoxyphenol + Oxygen <=> 2-Polyprenyl-6-methoxy-1,4-benzoquinone + H2O (R08773, EC 1.14.13.-). Catalysed by 2-octaprenyl-6-methoxyphenol hydroxylase: ubiH.
  2-Polyprenyl-6-methoxy-1,4-benzoquinone <=> 2-Polyprenyl-3-methyl-6-methoxy-1,4-benzoquinone. 2-Polyprenyl-6-methoxy-1,4-benzoquinone + S-Adenosyl-L-methionine <=> 2-Polyprenyl-3-methyl-6-methoxy-1,4-benzoquinone + S-Adenosyl-L-homocysteine (R08774). Catalysed by demethylmenaquinone methyltransferase / 2-methoxy-6-polyprenyl-1,4-benzoquinol methylase: ubiE.
  2-Polyprenyl-3-methyl-6-methoxy-1,4-benzoquinone <=> 2-Polyprenyl-3-methyl-5-hydroxy-6-methoxy-1,4-benzoquinone. 2-Polyprenyl-3-methyl-6-methoxy-1,4-benzoquinone + Reduced acceptor + Oxygen <=> 2-Polyprenyl-3-methyl-5-hydroxy-6-methoxy-1,4-benzoquinone + Acceptor + H2O (R08775, EC 1.14.13.-). Catalysed by 3-demethoxyubiquinol 3-hydroxylase: MZ182_15490.
  D-Fructose 1,6-bisphosphate <=> Glycerone phosphate + D-Glyceraldehyde 3-phosphate (R01068, EC 4.1.2.13). Catalysed by fructose-bisphosphate aldolase, class II: fba (MZ182_04050).
  D-Glyceraldehyde 3-phosphate <=> Glycerone phosphate (R01015, EC 5.3.1.1). Catalysed by triosephosphate isomerase (TIM): tpiA (MZ182_15375).
  D-Glyceraldehyde 3-phosphate <=> 3-Phospho-D-glyceroyl phosphate. D-Glyceraldehyde 3-phosphate + Orthophosphate + NAD+ <=> 3-Phospho-D-glyceroyl phosphate + NADH + H+ (R01061, EC 1.2.1.12). Catalysed by glyceraldehyde 3-phosphate dehydrogenase (phosphorylating): gap (MZ182_09590), MZ182_09600.
  D-Glyceraldehyde 3-phosphate + D-Fructose 6-phosphate <=> D-Erythrose 4-phosphate + D-Xylulose 5-phosphate. D-Fructose 6-phosphate + D-Glyceraldehyde 3-phosphate <=> D-Erythrose 4-phosphate + D-Xylulose 5-phosphate (R01067, EC 2.2.1.1). Catalysed by transketolase: tkt (MZ182_04035).
  D-Glyceraldehyde 3-phosphate + Sedoheptulose 7-phosphate <=> D-Xylulose 5-phosphate + D-Ribose 5-phosphate. Sedoheptulose 7-phosphate + D-Glyceraldehyde 3-phosphate <=> D-Ribose 5-phosphate + D-Xylulose 5-phosphate (R01641, EC 2.2.1.1). Catalysed by transketolase: tkt.
  D-Ribose 5-phosphate <=> 5-Phospho-alpha-D-ribose 1-diphosphate. ATP + D-Ribose 5-phosphate <=> AMP + 5-Phospho-alpha-D-ribose 1-diphosphate (R01049, EC 2.7.6.1). Catalysed by ribose-phosphate pyrophosphokinase: MZ182_03635, prs (MZ182_11675).
  D-Ribose 5-phosphate <=> D-Ribulose 5-phosphate (R01056, EC 5.3.1.6). Catalysed by ribose 5-phosphate isomerase A: rpiA (MZ182_15685).
  D-Glyceraldehyde 3-phosphate + Sedoheptulose 7-phosphate <=> D-Erythrose 4-phosphate + D-Fructose 6-phosphate. Sedoheptulose 7-phosphate + D-Glyceraldehyde 3-phosphate <=> D-Erythrose 4-phosphate + D-Fructose 6-phosphate (R08575, EC 2.2.1.2). Catalysed by transaldolase: tal (MZ182_04990).
  D-Fructose 6-phosphate <=> D-Fructose 1,6-bisphosphate. D-Fructose 1,6-bisphosphate + H2O <=> D-Fructose 6-phosphate + Orthophosphate (R00762, EC 3.1.3.11). Catalysed by fructose-1,6-bisphosphatase I: MZ182_03045.
  2-Oxoadipate <=> Glutaryl-CoA. 2-Oxoadipate + CoA + NAD+ <=> Glutaryl-CoA + CO2 + NADH + H+ (R01933, EC 1.2.1.-). Catalysed by dihydrolipoyl dehydrogenase: lpdA; 2-oxoglutarate dehydrogenase E2 component (dihydrolipoamide succinyltransferase): odhB.
  Indole <=> L-Tryptophan. L-Serine + Indole <=> L-Tryptophan + H2O (R00674, EC 4.2.1.20). Catalysed by tryptophan synthase alpha chain: trpA; tryptophan synthase beta chain: trpB.
  S-Adenosyl-L-methionine <=> S-Adenosylmethioninamine. S-Adenosyl-L-methionine + H+ <=> S-Adenosylmethioninamine + CO2 (R00178, EC 4.1.1.50). Catalysed by S-adenosylmethionine decarboxylase: MZ182_08195.
  L-Arginine <=> Agmatine. L-Arginine <=> Agmatine + CO2 (R00566, EC 4.1.1.19). Catalysed by arginine decarboxylase: speA (MZ182_08190).
  Agmatine <=> N-Carbamoylputrescine. Agmatine + H2O <=> N-Carbamoylputrescine + Ammonia (R01416, EC 3.5.3.12). Catalysed by agmatine deiminase: aguA (MZ182_14515).
  Prephenate <=> 3-(4-Hydroxyphenyl)pyruvate. Prephenate + NAD+ <=> 3-(4-Hydroxyphenyl)pyruvate + CO2 + NADH + H+ (R01728, EC 1.3.1.12). Catalysed by chorismate mutase / prephenate dehydrogenase: tyrA.
  Isocitrate <=> 2-Oxoglutarate. Isocitrate + NAD+ <=> 2-Oxoglutarate + CO2 + NADH + H+ (R00709, EC 1.1.1.41). Catalysed by isocitrate dehydrogenase (NAD+): MZ182_06135.
  Isocitrate <=> Oxalosuccinate. Isocitrate + NADP+ <=> Oxalosuccinate + NADPH + H+ (R01899, EC 1.1.1.42). Catalysed by isocitrate dehydrogenase: MZ182_11180.
  Oxalosuccinate <=> 2-Oxoglutarate. Oxalosuccinate <=> 2-Oxoglutarate + CO2 (R00268, EC 1.1.1.42). Catalysed by isocitrate dehydrogenase: MZ182_11180.
  (S)-Malate <=> Fumarate. (S)-Malate <=> Fumarate + H2O (R01082, EC 4.2.1.2). Catalysed by fumarate hydratase, class I: MZ182_01045, MZ182_09030.
  D-Glucose 1-phosphate <=> alpha-D-Glucose 6-phosphate (R00959, EC 5.4.2.2). Catalysed by phosphoglucomutase: pgm (MZ182_09555).
  alpha-D-Glucose 6-phosphate <=> beta-D-Glucose 6-phosphate (R02739, EC 5.1.3.15, 5.3.1.9). Catalysed by glucose-6-phosphate 1-epimerase: MZ182_07805; glucose-6-phosphate isomerase: pgi (MZ182_04985).
  beta-D-Glucose 6-phosphate <=> D-Glucono-1,5-lactone 6-phosphate. beta-D-Glucose 6-phosphate + NADP+ <=> D-Glucono-1,5-lactone 6-phosphate + NADPH + H+ (R02736, EC 1.1.1.363, 1.1.1.49). Catalysed by glucose-6-phosphate 1-dehydrogenase: zwf (MZ182_09475).
  D-Glucono-1,5-lactone 6-phosphate <=> 6-Phospho-D-gluconate. D-Glucono-1,5-lactone 6-phosphate + H2O <=> 6-Phospho-D-gluconate (R02035, EC 3.1.1.31). Catalysed by 6-phosphogluconolactonase: pgl (MZ182_09480).
  6-Phospho-D-gluconate <=> D-Ribulose 5-phosphate. 6-Phospho-D-gluconate + NADP+ <=> D-Ribulose 5-phosphate + CO2 + NADPH + H+ (R01528, EC 1.1.1.44). Catalysed by 6-phosphogluconate dehydrogenase: gndA (MZ182_08565).
  6-Phospho-D-gluconate <=> D-Ribulose 5-phosphate. 6-Phospho-D-gluconate + NAD+ <=> D-Ribulose 5-phosphate + CO2 + NADH + H+ (R10221, EC 1.1.1.343). Catalysed by 6-phosphogluconate dehydrogenase: gndA.
  beta-D-Glucose 6-phosphate <=> D-Glucono-1,5-lactone 6-phosphate. beta-D-Glucose 6-phosphate + NAD+ <=> D-Glucono-1,5-lactone 6-phosphate + NADH + H+ (R10907, EC 1.1.1.363). Catalysed by glucose-6-phosphate 1-dehydrogenase: zwf.
  alpha-D-Glucose 6-phosphate <=> beta-D-Fructose 6-phosphate (R02740, EC 5.3.1.9). Catalysed by glucose-6-phosphate isomerase: pgi.
  alpha-D-Glucose 6-phosphate <=> D-Fructose 6-phosphate (R13199, EC 5.3.1.9). Catalysed by glucose-6-phosphate isomerase: pgi.
  D-Glucose 1-phosphate <=> D-Glucose 6-phosphate (R08639, EC 5.4.2.2). Catalysed by phosphoglucomutase: pgm.
  D-Glucose 6-phosphate <=> D-Fructose 6-phosphate (R00771, EC 5.3.1.9). Catalysed by glucose-6-phosphate isomerase: pgi.
  1D-myo-Inositol 3-phosphate <=> myo-Inositol. 1D-myo-Inositol 3-phosphate + H2O <=> myo-Inositol + Orthophosphate (R01187, EC 3.1.3.25). Catalysed by myo-inositol-1(or 4)-monophosphatase: suhB (MZ182_10785).
  Starch <=> D-Glucose 1-phosphate. Starch + Orthophosphate <=> Amylose + D-Glucose 1-phosphate (R02111, EC 2.4.1.1). Catalysed by glycogen phosphorylase: MZ182_05970; 4-alpha-glucanotransferase: malQ (MZ182_05955).
  L-Homoserine <=> O-Succinyl-L-homoserine. Succinyl-CoA + L-Homoserine <=> CoA + O-Succinyl-L-homoserine (R01777, EC 2.3.1.46). Catalysed by homoserine O-succinyltransferase/O-acetyltransferase: metA (MZ182_06670).
  O-Succinyl-L-homoserine <=> Succinate + L-Cystathionine. O-Succinyl-L-homoserine + L-Cysteine <=> L-Cystathionine + Succinate (R03260, EC 2.5.1.48). Catalysed by cystathionine gamma-synthase: metB (MZ182_02750).
  Succinate <=> Succinyl-CoA. ATP + Succinate + CoA <=> ADP + Orthophosphate + Succinyl-CoA (R00405, EC 6.2.1.5). Catalysed by succinyl-CoA synthetase alpha subunit: sucD (MZ182_11365); succinyl-CoA synthetase beta subunit: sucC (MZ182_11370).
  Succinate <=> Fumarate. Quinone + Succinate <=> Hydroquinone + Fumarate (R02164, EC 1.3.5.1). Catalysed by succinate dehydrogenase flavoprotein subunit: MZ182_18230; succinate dehydrogenase flavoprotein subunit: sdhA (MZ182_11390); succinate dehydrogenase iron-sulfur subunit: MZ182_11385; succinate dehydrogenase cytochrome b subunit: sdhC (MZ182_11400); succinate dehydrogenase membrane anchor subunit: sdhD (MZ182_11395); succinate dehydrogenase flavoprotein subunit: frdA (MZ182_01075); succinate dehydrogenase iron-sulfur subunit: MZ182_01070; succinate dehydrogenase subunit C: frdC (MZ182_01065); succinate dehydrogenase subunit D: frdD (MZ182_01060); succinate dehydrogenase iron-sulfur subunit: MZ182_18225; succinate dehydrogenase subunit C: MZ182_18235, MZ182_18240.
  Succinate <=> Fumarate. Succinate + 2 Ferricytochrome c <=> Fumarate + 2 Ferrocytochrome c (R13137, EC 1.3.2.4). Catalysed by fumarate reductase (cytochrome): fccA (MZ182_04200).
  L-Threonine <=> Glycine. L-Threonine <=> Glycine + Acetaldehyde (R00751, EC 4.1.2.48). Catalysed by threonine aldolase: ltaE (MZ182_14020).
  L-Threonine <=> 2-Oxobutanoate. L-Threonine <=> 2-Oxobutanoate + Ammonia (R00996, EC 4.3.1.19). Catalysed by threonine dehydratase: ilvA.
  Fe-coproporphyrin III <=> Coproporphyrin III. Fe-coproporphyrin III + 2 H+ <=> Coproporphyrin III + Fe2+ (R11329, EC 4.99.1.9). Catalysed by protoporphyrin/coproporphyrin ferrochelatase: hemH.
  Aminofructose 6-phosphate <=> Iminoerythrose 4-phosphate. Aminofructose 6-phosphate + D-Ribose 5-phosphate <=> Iminoerythrose 4-phosphate + Sedoheptulose 7-phosphate (R06590, EC 2.2.1.1). Catalysed by transketolase: tkt.
  AMP <=> ADP. ATP + AMP <=> 2 ADP (R00127, EC 2.7.4.3). Catalysed by adenylate kinase: adk (MZ182_11530).
  IMP <=> 1-(5'-Phosphoribosyl)-5-formamido-4-imidazolecarboxamide. IMP + H2O <=> 1-(5'-Phosphoribosyl)-5-formamido-4-imidazolecarboxamide (R01127, EC 3.5.4.10). Catalysed by phosphoribosylaminoimidazolecarboxamide formyltransferase / IMP cyclohydrolase: purH (MZ182_18040).
  IMP <=> Xanthosine 5'-phosphate. IMP + NAD+ + H2O <=> Xanthosine 5'-phosphate + NADH + H+ (R01130, EC 1.1.1.205). Catalysed by IMP dehydrogenase: guaB (MZ182_13905).
  Xanthosine 5'-phosphate <=> Xanthine. Xanthosine 5'-phosphate + Diphosphate <=> Xanthine + 5-Phospho-alpha-D-ribose 1-diphosphate (R02142, EC 2.4.2.8). Catalysed by hypoxanthine phosphoribosyltransferase: hpt (MZ182_03795).
  Xanthosine 5'-phosphate <=> Xanthosine. Xanthosine 5'-phosphate + H2O <=> Xanthosine + Orthophosphate (R02719, EC 3.1.3.5). Catalysed by 5'-nucleotidase: MZ182_13960; 5'-nucleotidase: MZ182_07840; 5'/3'-nucleotidase: surE (MZ182_14475); 5'-nucleotidase / UDP-sugar diphosphatase: ushA (MZ182_11595).
  Xanthosine <=> Xanthine. Xanthosine + Orthophosphate <=> Xanthine + alpha-D-Ribose 1-phosphate (R02297, EC 2.4.2.1). Catalysed by purine-nucleoside phosphorylase: deoD (MZ182_08245), deoD (MZ182_14800); purine/pyrimidine-nucleoside phosphorylase: MZ182_01170.
  L-Asparagine <=> L-Aspartate. L-Asparagine + H2O <=> L-Aspartate + Ammonia (R00485, EC 3.5.1.1). Catalysed by L-asparaginase: ansA (MZ182_10415); L-asparaginase / beta-aspartyl-peptidase: MZ182_09650.
  Sulfate <=> Adenylyl sulfate. ATP + Sulfate <=> Diphosphate + Adenylyl sulfate (R00529, EC 2.7.7.4). Catalysed by sulfate adenylyltransferase subunit 1: cysN (MZ182_16245); sulfate adenylyltransferase subunit 2: cysD (MZ182_16250).
  L-Asparagine <=> L-Aspartate. ATP + L-Aspartate + L-Glutamine + H2O <=> AMP + Diphosphate + L-Asparagine + L-Glutamate (R00578, EC 6.3.5.4). Catalysed by asparagine synthase (glutamine-hydrolysing): asnB (MZ182_07825).
  Ethanol <=> Acetaldehyde. Ethanol + NAD+ <=> Acetaldehyde + NADH + H+ (R00754, EC 1.1.1.1). Catalysed by S-(hydroxymethyl)glutathione dehydrogenase / alcohol dehydrogenase: MZ182_10880; acetaldehyde dehydrogenase / alcohol dehydrogenase: adhE (MZ182_09055); alcohol dehydrogenase: yiaY (MZ182_05940).
  5-Phosphoribosylamine <=> 5-Phospho-alpha-D-ribose 1-diphosphate. 5-Phosphoribosylamine + Diphosphate + L-Glutamate <=> L-Glutamine + 5-Phospho-alpha-D-ribose 1-diphosphate + H2O (R01072, EC 2.4.2.14). Catalysed by amidophosphoribosyltransferase: purF (MZ182_12245).
  L-Leucine <=> 4-Methyl-2-oxopentanoate. L-Leucine + H2O + NAD+ <=> 4-Methyl-2-oxopentanoate + Ammonia + NADH + H+ (R01088, EC 1.4.1.9). Catalysed by leucine dehydrogenase: MZ182_11220.
  L-Leucine <=> 4-Methyl-2-oxopentanoate. L-Leucine + 2-Oxoglutarate <=> 4-Methyl-2-oxopentanoate + L-Glutamate (R01090, EC 2.6.1.42). Catalysed by branched-chain amino acid aminotransferase: MZ182_18945.
  Butanoyl-CoA <=> Crotonoyl-CoA. Butanoyl-CoA + NAD+ <=> Crotonoyl-CoA + NADH + H+ (R01171, EC 1.3.1.44). Catalysed by enoyl-[acyl-carrier protein] reductase / trans-2-enoyl-CoA reductase (NAD+): MZ182_07250.
  alpha-D-Glucose <=> beta-D-Glucose (R01602, EC 5.1.3.3). Catalysed by aldose 1-epimerase: MZ182_10320, MZ182_17300.
  Apo-[acyl-carrier protein] <=> Acyl-carrier protein. CoA + Apo-[acyl-carrier protein] <=> Adenosine 3',5'-bisphosphate + Acyl-carrier protein (R01625, EC 2.7.8.7). Catalysed by holo-[acyl-carrier protein] synthase: acpS (MZ182_05535).
  (S)-3-Hydroxybutanoyl-CoA <=> Acetoacetyl-CoA. (S)-3-Hydroxybutanoyl-CoA + NAD+ <=> Acetoacetyl-CoA + NADH + H+ (R01975, EC 1.1.1.35). Catalysed by 3-hydroxyacyl-CoA dehydrogenase / enoyl-CoA hydratase / 3-hydroxybutyryl-CoA epimerase: fadJ (MZ182_12355); 3-hydroxyacyl-CoA dehydrogenase / enoyl-CoA hydratase / 3-hydroxybutyryl-CoA epimerase / enoyl-CoA isomerase: fadB (MZ182_00065).
  N-Acetylornithine <=> N-Acetyl-L-glutamate 5-semialdehyde. N-Acetylornithine + 2-Oxoglutarate <=> N-Acetyl-L-glutamate 5-semialdehyde + L-Glutamate (R02283, EC 2.6.1.11). Catalysed by acetylornithine/N-succinyldiaminopimelate aminotransferase: MZ182_02885.
  (S)-3-Hydroxybutanoyl-CoA <=> Crotonoyl-CoA. (S)-3-Hydroxybutanoyl-CoA <=> Crotonoyl-CoA + H2O (R03026, EC 4.2.1.17). Catalysed by 3-hydroxyacyl-CoA dehydrogenase / enoyl-CoA hydratase / 3-hydroxybutyryl-CoA epimerase: fadJ; 3-hydroxyacyl-CoA dehydrogenase / enoyl-CoA hydratase / 3-hydroxybutyryl-CoA epimerase / enoyl-CoA isomerase: fadB.
  Links (S)-2-Methylbutanoyl-CoA and CoA. (S)-2-Methylbutanoyl-CoA + Enzyme N6-(dihydrolipoyl)lysine <=> CoA + [Dihydrolipoyllysine-residue (2-methylpropanoyl)transferase] S-(2-methylbutanoyl)dihydrolipoyllysine (R03174, EC 2.3.1.168). Catalysed by 2-oxoisovalerate dehydrogenase E2 component (dihydrolipoyl transacylase): MZ182_09580.
  5-Phosphoribosylamine <=> 5'-Phosphoribosylglycinamide. ATP + 5-Phosphoribosylamine + Glycine <=> ADP + Orthophosphate + 5'-Phosphoribosylglycinamide (R04144, EC 6.3.4.13). Catalysed by phosphoribosylamine---glycine ligase: purD (MZ182_18045).
  5'-Phosphoribosylglycinamide <=> 5'-Phosphoribosyl-N-formylglycinamide. 10-Formyltetrahydrofolate + 5'-Phosphoribosylglycinamide <=> Tetrahydrofolate + 5'-Phosphoribosyl-N-formylglycinamide (R04325, EC 2.1.2.2). Catalysed by phosphoribosylglycinamide formyltransferase 1: purN (MZ182_07845).
  5'-Phosphoribosyl-N-formylglycinamide <=> 2-(Formamido)-N1-(5'-phosphoribosyl)acetamidine. ATP + 5'-Phosphoribosyl-N-formylglycinamide + L-Glutamine + H2O <=> ADP + Orthophosphate + 2-(Formamido)-N1-(5'-phosphoribosyl)acetamidine + L-Glutamate (R04463, EC 6.3.5.3). Catalysed by phosphoribosylformylglycinamidine synthase: purL (MZ182_13880).
  2-(Formamido)-N1-(5'-phosphoribosyl)acetamidine <=> Aminoimidazole ribotide. ATP + 2-(Formamido)-N1-(5'-phosphoribosyl)acetamidine <=> ADP + Orthophosphate + Aminoimidazole ribotide (R04208, EC 6.3.3.1). Catalysed by phosphoribosylformylglycinamidine cyclo-ligase: purM (MZ182_07850).
  Aminoimidazole ribotide <=> 5-Carboxyamino-1-(5-phospho-D-ribosyl)imidazole. ATP + Aminoimidazole ribotide + HCO3- <=> ADP + Orthophosphate + 5-Carboxyamino-1-(5-phospho-D-ribosyl)imidazole (R07404, EC 6.3.4.18). Catalysed by 5-(carboxyamino)imidazole ribonucleotide synthase: purK (MZ182_04945).
  5-Carboxyamino-1-(5-phospho-D-ribosyl)imidazole <=> 1-(5-Phospho-D-ribosyl)-5-amino-4-imidazolecarboxylate (R07405, EC 5.4.99.18). Catalysed by 5-(carboxyamino)imidazole ribonucleotide mutase: purE (MZ182_04950).
  1-(5-Phospho-D-ribosyl)-5-amino-4-imidazolecarboxylate <=> 1-(5'-Phosphoribosyl)-5-amino-4-(N-succinocarboxamide)-imidazole. ATP + 1-(5-Phospho-D-ribosyl)-5-amino-4-imidazolecarboxylate + L-Aspartate <=> ADP + Orthophosphate + 1-(5'-Phosphoribosyl)-5-amino-4-(N-succinocarboxamide)-imidazole (R04591, EC 6.3.2.6). Catalysed by phosphoribosylaminoimidazole-succinocarboxamide synthase: MZ182_02715.
  1-(5'-Phosphoribosyl)-5-amino-4-(N-succinocarboxamide)-imidazole <=> 1-(5'-Phosphoribosyl)-5-amino-4-imidazolecarboxamide. 1-(5'-Phosphoribosyl)-5-amino-4-(N-succinocarboxamide)-imidazole <=> Fumarate + 1-(5'-Phosphoribosyl)-5-amino-4-imidazolecarboxamide (R04559, EC 4.3.2.2). Catalysed by adenylosuccinate lyase: purB (MZ182_11205).
  1-(5'-Phosphoribosyl)-5-amino-4-imidazolecarboxamide <=> 1-(5'-Phosphoribosyl)-5-formamido-4-imidazolecarboxamide. 10-Formyltetrahydrofolate + 1-(5'-Phosphoribosyl)-5-amino-4-imidazolecarboxamide <=> Tetrahydrofolate + 1-(5'-Phosphoribosyl)-5-formamido-4-imidazolecarboxamide (R04560, EC 2.1.2.3). Catalysed by phosphoribosylaminoimidazolecarboxamide formyltransferase / IMP cyclohydrolase: purH.
  5'-Phosphoribosylglycinamide <=> 5'-Phosphoribosyl-N-formylglycinamide. Formate + ATP + 5'-Phosphoribosylglycinamide <=> ADP + Orthophosphate + 5'-Phosphoribosyl-N-formylglycinamide (R06974, EC 6.3.1.21). Catalysed by phosphoribosylglycinamide formyltransferase 2: purT (MZ182_04715).
  (2S,3S)-3-Hydroxy-2-methylbutanoyl-CoA <=> 2-Methylacetoacetyl-CoA. (2S,3S)-3-Hydroxy-2-methylbutanoyl-CoA + NAD+ <=> 2-Methylacetoacetyl-CoA + NADH + H+ (R04203, EC 1.1.1.35). Catalysed by 3-hydroxyacyl-CoA dehydrogenase / enoyl-CoA hydratase / 3-hydroxybutyryl-CoA epimerase: fadJ; 3-hydroxyacyl-CoA dehydrogenase / enoyl-CoA hydratase / 3-hydroxybutyryl-CoA epimerase / enoyl-CoA isomerase: fadB.
  (2S,3S)-3-Hydroxy-2-methylbutanoyl-CoA <=> 2-Methylbut-2-enoyl-CoA. (2S,3S)-3-Hydroxy-2-methylbutanoyl-CoA <=> 2-Methylbut-2-enoyl-CoA + H2O (R04204, EC 4.2.1.17). Catalysed by 3-hydroxyacyl-CoA dehydrogenase / enoyl-CoA hydratase / 3-hydroxybutyryl-CoA epimerase: fadJ; 3-hydroxyacyl-CoA dehydrogenase / enoyl-CoA hydratase / 3-hydroxybutyryl-CoA epimerase / enoyl-CoA isomerase: fadB.
  2-Octaprenyl-6-methoxy-1,4-benzoquinone <=> 2-Octaprenyl-3-methyl-6-methoxy-1,4-benzoquinone. 2-Octaprenyl-6-methoxy-1,4-benzoquinone + S-Adenosyl-L-methionine <=> 2-Octaprenyl-3-methyl-6-methoxy-1,4-benzoquinone + S-Adenosyl-L-homocysteine (R04990). Catalysed by demethylmenaquinone methyltransferase / 2-methoxy-6-polyprenyl-1,4-benzoquinol methylase: ubiE.
  2-Octaprenyl-3-methyl-5-hydroxy-6-methoxy-1,4-benzoquinone <=> Ubiquinone-8. 2-Octaprenyl-3-methyl-5-hydroxy-6-methoxy-1,4-benzoquinone + S-Adenosyl-L-methionine <=> Ubiquinone-8 + S-Adenosyl-L-homocysteine (R05614, EC 2.1.1.64). Catalysed by 2-polyprenyl-6-hydroxyphenyl methylase / 3-demethylubiquinone-9 3-methyltransferase: MZ182_10375.
  UDP-glucose <=> D-Glucose 1-phosphate. UTP + D-Glucose 1-phosphate <=> Diphosphate + UDP-glucose (R00289, EC 2.7.7.9). Catalysed by UTP--glucose-1-phosphate uridylyltransferase: galU (MZ182_06620).
  D-Fructose <=> D-Fructose 6-phosphate. ATP + D-Fructose <=> ADP + D-Fructose 6-phosphate (R00760, EC 2.7.1.4). Catalysed by fructokinase: mak (MZ182_06560).
  (S)-3-Methyl-2-oxopentanoic acid + Enzyme N6-(lipoyl)lysine <=> [Dihydrolipoyllysine-residue (2-methylpropanoyl)transferase] S-(2-methylbutanoyl)dihydrolipoyllysine + CO2 (R04225, EC 1.2.4.4). Catalysed by 2-oxoisovalerate dehydrogenase E1 component subunit alpha: MZ182_09570; 2-oxoisovalerate dehydrogenase E1 component subunit beta: MZ182_09575.
  Enzyme N6-(dihydrolipoyl)lysine + NAD+ <=> Enzyme N6-(lipoyl)lysine + NADH + H+ (R07618, EC 1.8.1.4). Catalysed by dihydrolipoyl dehydrogenase: lpdA.

Other genes on the map
  glpE (MZ182_00255): thiosulfate sulfurtransferase GlpE [K02439; EC 2.8.1.1]
  plsX (MZ182_07760): phosphate acyltransferase PlsX [K03621; EC 2.3.1.274]
  MZ182_14720: SCP2 sterol-binding domain-containing protein [K24843]

Modules complete in this genome
  Valine/isoleucine biosynthesis, pyruvate => valine / 2-oxobutanoate => isoleucine (M00019)
  Cysteine biosynthesis, serine => cysteine (M00021)
  Shikimate pathway, phosphoenolpyruvate + erythrose-4P => chorismate (M00022)
  Tryptophan biosynthesis, chorismate => tryptophan (M00023)
  Phenylalanine biosynthesis, chorismate => phenylpyruvate => phenylalanine (M00024)
  Riboflavin biosynthesis, plants and bacteria, GTP => riboflavin/FMN/FAD (M00125)
  Histidine biosynthesis, PRPP => histidine (M00026)
  Glyoxylate cycle (M00012)
  Menaquinone biosynthesis, chorismate (+ polyprenyl-PP) => menaquinol (M00116)
  Ubiquinone biosynthesis, prokaryotes, chorismate (+ polyprenyl-PP) => ubiquinol (M00117)
  Threonine biosynthesis, aspartate => homoserine => threonine (M00018)
  Heme biosynthesis, plants and bacteria, glutamate => heme (M00121)
  Leucine biosynthesis, 2-oxoisovalerate => 2-oxoisocaproate (M00432)
  dTDP-L-Rha biosynthesis, Glc-1P => dTDP-L-Rha (M00793)
  Ubiquinone biosynthesis, O2-independent, prokaryotes, chorismate (+ polyprenyl-PP) => ubiquinol (M00989)
